Pathway: Folate transport and metabolism - Streptococcus equi subsp. equi 4047
KEGG pathway seu04981
Organism: Streptococcus equi subsp. equi 4047 (Prokaryotes > Bacteria > Bacilli > Streptococcus)
The steps and any description are KEGG's general ones. This genome's genes are matched to them by orthology.
Class: Organismal Systems > Digestive system

[Genes]
* SEQ_0274: 5-formyltetrahydrofolate cyclo-ligase family protein [K01934; EC 6.3.3.2]
* SEQ_1111: dihydrofolate reductase [K00287; EC 1.5.1.3]
* SEQ_1165: serine hydroxymethyltransferase [K00600; EC 2.1.2.1]
* SEQ_1110: thymidylate synthase [K00560; EC 2.1.1.45]
